Lactobacillus johnsonii strain UMNLJ21 (Tjmoutinho/Lactobacillus): Amino sugar and nucleotide sugar metabolism
Organism: Lactobacillus johnsonii
15 reactions and 13 genes.
The model file names no subsystems; reactions are grouped by the subsystem or pathway that their identifiers have in BiGG, VMH, KEGG or MetaCyc, so a group may be only a fragment of its pathway.

- CDPparatose <=> CDPtyvelose in the cytosol. CDP-3,6-dideoxy-D-glucose 2-epimerase (EC 5.1.3.10), encoded by 33959_._307_._peg_._1296.
- H2O + N-Acetyl-D-glucosamine 6-phosphate <=> Acetate + D-Glucosamine phosphate in the cytosol. N-Acetyl-D-glucosamine-6-phosphate amidohydrolase (EC 3.5.1.25), encoded by 33959_._307_._peg_._1821.
- H2O + D-Glucosamine phosphate => NH3 + D-fructose-6-phosphate in the cytosol. D-glucosamine-6-phosphate aminohydrolase (ketol isomerizing) (EC 3.5.99.6), encoded by 33959_._307_._peg_._90.
- D-Glucosamine1-phosphate <=> D-Glucosamine phosphate in the cytosol. D-Glucosamine 1-phosphate 1,6-phosphomutase (EC 5.4.2.10), encoded by 33959_._307_._peg_._643.
- UTP + alpha-D-Xylose 1-phosphate <=> PPi + H+ + UDP-xylose in the cytosol. UTP:alpha-D-xylose-1-phosphate uridylyltransferase (EC 2.7.7.11), encoded by 33959_._307_._peg_._814.
- N-Acetyl-D-glucosamine 6-phosphate <=> N-Acetylmannosamine 6-phosphate in the cytosol. N-Acetyl-D-glucosamine 6-phosphate 2-epimerase (EC 5.1.3.9), encoded by 33959_._307_._peg_._276.
- ATP + N-Acetyl-D-mannosamine <=> ADP + H+ + N-Acetylmannosamine 6-phosphate in the cytosol. ATP:N-acyl-D-mannosamine 6-phosphotransferase (EC 2.7.1.60), encoded by 33959_._307_._peg_._1716.
- NADP + UDP-MurNAc <=> NADPH + H+ + UDP-N-acetylglucosamine enolpyruvate in the cytosol. UDP-N-acetylmuramate:NADP+ oxidoreductase (EC 1.1.1.158, 1.3.1.98), encoded by 33959_._307_._peg_._636.
- UDP-N-acetylglucosamine + Phosphoenolpyruvate <=> Phosphate + UDP-N-acetylglucosamine enolpyruvate in the cytosol. Phosphoenolpyruvate:UDP-N-acetyl-D-glucosamine 1-carboxyvinyl-transferase (EC 2.5.1.7), encoded by 33959_._307_._peg_._1687.
- Acetyl-CoA + D-Glucosamine1-phosphate => CoA + H+ + N-Acetyl-D-glucosamine1-phosphate in the cytosol. Acetyl-CoA:D-glucosamine-1-phosphate N-acetyltransferase (EC 2.3.1.157), encoded by 33959_._307_._peg_._1703 and 33959_._307_._peg_._1703.
- UTP + N-Acetyl-D-glucosamine1-phosphate <=> PPi + UDP-N-acetylglucosamine in the cytosol. UTP:N-acetyl-alpha-D-glucosamine-1-phosphate uridylyltransferase (EC 2.7.7.23), encoded by 33959_._307_._peg_._1703 and 33959_._307_._peg_._1703.
- H2O + UDP-N-acetylglucosamine => UDP + N-Acetyl-D-mannosamine in the cytosol. UDP-N-acetyl-D-glucosamine 2-epimerase (EC 3.2.1.183, 5.1.3.14), encoded by 33959_._307_._peg_._1296.
- UDP-N-acetylglucosamine <=> UDP-N-acetyl-D-galactosamine in the cytosol. UDP-N-acetyl-D-glucosamine 4-epimerase (EC 5.1.3.2, 5.1.3.7), encoded by 33959_._307_._peg_._377 or 33959_._307_._peg_._579.
- UDP-N-acetylglucosamine <=> UDP-N-acetyl-D-mannosamine in the cytosol. UDP-N-acetyl-D-glucosamine 2-epimerase (EC 5.1.3.14), encoded by 33959_._307_._peg_._1296.
- ATP + D-Galacturonate <=> ADP + H+ + D-Galacturonate 1-phosphate in the cytosol. ATP:D-galacturonate 1-phosphotransferase (EC 2.7.1.44), encoded by 33959_._307_._peg_._1342.